Pathway: Nitrogen cycle - Kitasatospora sp. MMS16-BH015
KEGG pathway kit01310
Organism: Kitasatospora sp. MMS16-BH015 (Prokaryotes > Bacteria > Actinomycetota > Kitasatospora)
The steps and any description are KEGG's general ones. This genome's genes are matched to them by orthology.
Only part of this genome's gene assignments is listed here.
Class: Pathway map

This map is essentially the same as map00910 Nitrogen metabolism, but an emphasis here is how chemical compounds are transformed as a biogeochemical cycle and how different microorganisms are involved in specific transformation processes represented by KEGG module M numbers. They include: nitrogen fixation of converting atmospheric nitrogen to ammonia by diazotrophs, such as Rhizobium and Klebsiella, nitrification or oxidation of ammonia to nitrite and nitrate by denitrifying bacteria, such as Nitrosospira, denitrification or reduction of nitrate ultimately to molecular nitrogen by denitrifying bacteria, such as Pseudomonas, dissimilatory nitrate reduction from nitrate to ammonia by many bacteria including Enterobacteria, and annamox or anaerobic ammonium oxidation for conversion of nitrite and ammonium ion directly to molecular nitrogen by certain Planctomycetota. In the nitrogen cycle, eukaryotes are involved only in the energy-consuming assimilatory nitrate reduction. More details of organism groups responsible for each transformation step can be viewed from Taxonomy mapping.

Assimilatory nitrate reduction, nitrate => ammonia (module M00531, partly present):
1. Nitrate => Nitrite. Nitrite + Acceptor + H2O <=> Nitrate + Reduced acceptor (R00798, EC 1.7.99.-). Catalysed by assimilatory nitrate reductase catalytic subunit: CFP65_2542.
2. Nitrite => Ammonia. Ammonia + 3 NAD+ + 2 H2O <=> Nitrite + 3 NADH + 3 H+ (R00787, EC 1.7.1.15). Catalysed by nitrite reductase (NADH) large subunit: CFP65_2283, CFP65_2539; nitrite reductase (NADH) small subunit: CFP65_2284, CFP65_2540.
